Cardiolipin Biosynthesis CL(20:3(11Z,14Z,17Z)/22:6(4Z,7Z,10Z,13Z,16Z,19Z)/18:4(6Z,9Z,12Z,15Z)/20:5(5Z,8Z,11Z,14Z,17Z)) (SMP0256320)

Organism: Homo sapiens
Category: Metabolite Pathway / Metabolic

Summary
Cardiolipin (CL) is an important component of the inner mitochondrial membrane where it constitutes about 20% of the total lipid composition. It is essential for the optimal function of numerous enzymes that are involved in mitochondrial energy metabolism (Wikipedia). Cardiolipin biosynthesis occurs mainly in the mitochondria, but there also exists an alternative synthesis route for CDP-diacylglycerol that takes place in the endoplasmic reticulum. This second route may supplement this pathway. All membrane-localized enzymes are coloured dark green in the image. First, dihydroxyacetone phosphate (or glycerone phosphate) from glycolysis is used by the cytosolic enzyme glycerol-3-phosphate dehydrogenase [NAD(+)] to synthesize sn-glycerol 3-phosphate. Second, the mitochondrial outer membrane enzyme glycerol-3-phosphate acyltransferase esterifies an acyl-group to the sn-1 position of sn-glycerol 3-phosphate to form 1-acyl-sn-glycerol 3-phosphate (lysophosphatidic acid or LPA). Third, the enzyme 1-acyl-sn-glycerol-3-phosphate acyltransferase converts LPA into phosphatidic acid (PA or 1,2-diacyl-sn-glycerol 3-phosphate) by esterifying an acyl-group to the sn-2 position of the glycerol backbone. PA is then transferred to the inner mitochondrial membrane to continue cardiolipin synthesis. Fourth, magnesium-dependent phosphatidate cytidylyltransferase catalyzes the conversion of PA into CDP-diacylglycerol. Fifth, CDP-diacylglycerol--glycerol-3-phosphate 3-phosphatidyltransferase synthesizes phosphatidylglycerophosphate (PGP). Sixth, phosphatidylglycerophosphatase and protein-tyrosine phosphatase dephosphorylates PGP to form phosphatidylglycerol (PG). Last, cardiolipin synthase catalyzes the synthesis of cardiolipin by transferring a phosphatidyl group from a second CDP-diacylglycerol to PG. It requires a divalent metal cation cofactor.

Reactions among these elements
1. Dihydroxyacetone phosphate + NADH => Glycerol 3-phosphate + NAD; catalysed by Glycerol-3-phosphate dehydrogenase [NAD(+)], cytoplasmic (GPD1)

Proteins
Glycerol-3-phosphate dehydrogenase [NAD(+)], cytoplasmic (GPD1, P21695); 1-Acyl-sn-glycerol-3-phosphate acyltransferase epsilon (AGPAT5, Q9NUQ2); Phosphatidate cytidylyltransferase 2 (CDS2, O95674); CDP-diacylglycerol--glycerol-3-phosphate 3-phosphatidyltransferase, mitochondrial (PGS1, Q32NB8); Phosphatidylglycerophosphatase and protein-tyrosine phosphatase 1 (PTPMT1, Q8WUK0); Cardiolipin synthase (CRLS1, Q9UJA2); Glycerol-3-phosphate acyltransferase

Genes in the diagram
GPAM

Metabolites
Coenzyme A; Cytidine monophosphate; Cytidine triphosphate; Dihydroxyacetone phosphate; Docosahexaenoyl-CoA; Eicosatrienoyl-CoA; Glycerol 3-phosphate; Hydrogen Ion; NAD; NADH; PG(16:0/16:0); Phosphate; Pyrophosphate; Water

References
PMID 16678169, PMID 21173190, PMID 22409430, PMID 18238778, PMID 24549054, PMID 7772607, PMID 14702039, PMID 17974005